beta-Alanine metabolism in Niastella vici
Subsystem of 1703345.0 (lanl/friendlyNets), a genome-scale metabolic model of Niastella vici. It holds 3 reactions and 4 genes.
The model file names no subsystems; reactions are grouped by the subsystem or pathway that their identifiers have in BiGG, VMH, KEGG or MetaCyc, so a group may be only a fragment of its pathway.

- L-Aspartate + H+ → beta-Alanine + CO2 in the cytosol. L-aspartate 1-carboxy-lyase (beta-alanine-forming) (EC 4.1.1.11, 4.1.1.15), encoded by WP_081156004.1.
- NADH + 2 H+ + beta-Alanine ⇌ 3-Aminopropanal + H2O + NAD in the cytosol. 3-aminopropanal:NAD+ oxidoreductase (EC 1.2.1.-, 1.2.1.19, 1.2.1.3), encoded by WP_081145378.1 or WP_143773889.1.
- Pantoate + ATP + beta-Alanine → PPi + AMP + 2 H+ + PAN in the cytosol. (R)-Pantoate:beta-alanine ligase (AMP-forming) (EC 6.3.2.1), encoded by WP_081156003.1.